# Cardiolipin Biosynthesis CL(a-13:0/16:0/16:0/20:0) (SMP0234630)

Organism: Homo sapiens
Category: Metabolite Pathway / Metabolic

## Summary
Cardiolipin (CL) is an important component of the inner mitochondrial membrane where it constitutes about 20% of the total lipid composition. It is essential for the optimal function of numerous enzymes that are involved in mitochondrial energy metabolism (Wikipedia). Cardiolipin biosynthesis occurs mainly in the mitochondria, but there also exists an alternative synthesis route for CDP-diacylglycerol that takes place in the endoplasmic reticulum. This second route may supplement this pathway. All membrane-localized enzymes are coloured dark green in the image. First, dihydroxyacetone phosphate (or glycerone phosphate) from glycolysis is used by the cytosolic enzyme glycerol-3-phosphate dehydrogenase [NAD(+)] to synthesize sn-glycerol 3-phosphate. Second, the mitochondrial outer membrane enzyme glycerol-3-phosphate acyltransferase esterifies an acyl-group to the sn-1 position of sn-glycerol 3-phosphate to form 1-acyl-sn-glycerol 3-phosphate (lysophosphatidic acid or LPA). Third, the enzyme 1-acyl-sn-glycerol-3-phosphate acyltransferase converts LPA into phosphatidic acid (PA or 1,2-diacyl-sn-glycerol 3-phosphate) by esterifying an acyl-group to the sn-2 position of the glycerol backbone. PA is then transferred to the inner mitochondrial membrane to continue cardiolipin synthesis. Fourth, magnesium-dependent phosphatidate cytidylyltransferase catalyzes the conversion of PA into CDP-diacylglycerol. Fifth, CDP-diacylglycerol--glycerol-3-phosphate 3-phosphatidyltransferase synthesizes phosphatidylglycerophosphate (PGP). Sixth, phosphatidylglycerophosphatase and protein-tyrosine phosphatase dephosphorylates PGP to form phosphatidylglycerol (PG). Last, cardiolipin synthase catalyzes the synthesis of cardiolipin by transferring a phosphatidyl group from a second CDP-diacylglycerol to PG. It requires a divalent metal cation cofactor.

## Proteins
Glycerol-3-phosphate dehydrogenase [NAD(+)], cytoplasmic (GPD1, P21695); 1-Acyl-sn-glycerol-3-phosphate acyltransferase epsilon (AGPAT5, Q9NUQ2); Phosphatidate cytidylyltransferase 2 (CDS2, O95674); CDP-diacylglycerol--glycerol-3-phosphate 3-phosphatidyltransferase, mitochondrial (PGS1, Q32NB8); Phosphatidylglycerophosphatase and protein-tyrosine phosphatase 1 (PTPMT1, Q8WUK0); Cardiolipin synthase (CRLS1, Q9UJA2); Glycerol-3-phosphate acyltransferase

## Genes in the diagram
GPAM

## Metabolites
Anteisotridecanoyl-CoA; CDP-DG(16:0/20:0); Coenzyme A; Cytidine monophosphate; Cytidine triphosphate; Dihydroxyacetone phosphate; Glycerol 3-phosphate; Hydrogen Ion; LysoPA(a-13:0/0:0); NAD; NADH; PG(16:0/16:0); Phosphate; Pyrophosphate; Water

## Reactions among these elements
1. Dihydroxyacetone phosphate + NADH => Glycerol 3-phosphate + NAD; catalyst: Glycerol-3-phosphate dehydrogenase [NAD(+)], cytoplasmic (GPD1)
2. Anteisotridecanoyl-CoA + Glycerol 3-phosphate => Coenzyme A + LysoPA(a-13:0/0:0); catalyst: Glycerol-3-phosphate acyltransferase (GPAM)

## References
PMID 16678169, PMID 21173190, PMID 22409430, PMID 18238778, PMID 24549054, PMID 7772607, PMID 14702039, PMID 17974005